Path2Models BMID000000141752: Citrate cycle (TCA cycle)
Organism: Propionibacterium acnes TypeIA2 P.acn17
24 reactions and 38 genes.
The model assigns no subsystems; reactions are grouped by the KEGG pathway of their KEGG reaction, so a group may be only a fragment of its pathway. Arrows are two-way because the pipeline did not curate directions.

reaction | equation | compartment | EC | gene rule | PMID
MNXR5404_i: oxalosuccinate carboxy-lyase (2-oxoglutarate-forming) | H(+) + oxalatosuccinate(3-) ⇌ CO(2) + 2-oxoglutarate | intracellular | 1.1.1.41, 1.1.1.42, 4.1.1.- | TIA2EST22_08535 or MetaCyc_GJTL_1698_MONOMER | -
MNXR3972_i: 2-oxoglutarate:ferredoxin oxidoreductase (decarboxylating) | 2 H(+) + CO(2) + 2 reduced ferredoxin + succinyl-CoA(5-) ⇌ CoA + 2 oxidized ferredoxin + 2-oxoglutarate | intracellular | 1.2.7.3 | TIA2EST22_09310 or TIA2EST22_09315 or TIA2EST22_03505 or TIA2EST22_06105 or TIA2EST22_06270 or TIA2EST22_08450 | -
MNXR59171_i: R00621 | 2 H(+) + 2-oxoglutarate + Thiamine diphosphate ⇌ CO(2) + 3-Carboxy-1-hydroxypropyl-ThPP | intracellular | 1.2.4.2 | TIA2EST22_06270 or TIA2EST22_03505 or TIA2EST22_06105 or TIA2EST22_08450 or TIA2EST22_09310 or TIA2EST22_09315 | -
MNXR59473_i: R03316 | [Dihydrolipoyllysine-residue succinyltransferase] S-succinyldihydrolipoyllysine + Thiamine diphosphate ⇌ 3-Carboxy-1-hydroxypropyl-ThPP + Enzyme N6-(lipoyl)lysine | intracellular | 1.2.4.2 | TIA2EST22_06270 or TIA2EST22_03505 or TIA2EST22_06105 or TIA2EST22_08450 or TIA2EST22_09310 or TIA2EST22_09315 | -
MNXR59470_i: R03270 | H(+) + [Dihydrolipoyllysine-residue acetyltransferase] S-acetyldihydrolipoyllysine + Thiamine diphosphate ⇌ 2-Hydroxyethyl-ThPP + Enzyme N6-(lipoyl)lysine | intracellular | 1.2.4.1 | TIA2EST22_04920 or TIA2EST22_10160 or TIA2EST22_10165 or TIA2EST22_06105 or TIA2EST22_08450 or TIA2EST22_10155 | -
MNXR59103_i: pyruvate:thiamin diphosphate acetaldehydetransferase (decarboxylating) | H(+) + H(+) + pyruvate + Thiamine diphosphate ⇌ CO(2) + 2-Hydroxyethyl-ThPP | intracellular | 1.2.4.1, 2.2.1.6, 4.1.1.1 | TIA2EST22_04920 or TIA2EST22_10160 or TIA2EST22_10165 or TIA2EST22_06855 or TIA2EST22_06105 or TIA2EST22_08450 or TIA2EST22_10155 or MetaCyc_GJTL_967_MONOMER or MetaCyc_GJTL_1464_MONOMER or MetaCyc_GJTL_2024_MONOMER | -
MNXR56605_i: pyruvate:ferredoxin 2-oxidoreductase (CoA-acetylating) | H(+) + CO(2) + reduced ferredoxin + acetyl-CoA(4-) ⇌ CoA + oxidized ferredoxin + pyruvate | intracellular | 1.2.7.-, 1.2.7.1 | TIA2EST22_04920 or TIA2EST22_06105 or TIA2EST22_08450 or TIA2EST22_10155 or TIA2EST22_10160 or TIA2EST22_10165 or TIA2EST22_00815 or MetaCyc_GJTL_1855_MONOMER | -
MNXR4112_i: Pyruvate:carbon-dioxide ligase (ADP-forming) | pyruvate + ATP + bicarbonate ⇌ H(+) + oxaloacetate + ADP + phosphate | intracellular | 6.4.1.1 | TIA2EST22_09825 | -
MNXR1298_i: acetyl-CoA:oxaloacetate C-acetyltransferase (thioester-hydrolysing) | H2O + acetyl-CoA(4-) + oxaloacetate ⇌ H(+) + CoA + citrate | intracellular | 2.3.3.1, 2.3.3.3, 4.1.3.7 | TIA2EST22_07090 or TIA2EST22_11135 or TIA2EST22_09385 or MetaCyc_GJTL_1409_MONOMER or MetaCyc_GJTL_2215_MONOMER | -
MNXR443_i: citrate hydro-lyase (cis-aconitate-forming) | H2O + cis-aconitate(3-) ⇌ citrate | intracellular | 4.2.1.3, 4.2.1.4 | TIA2EST22_05280 or MetaCyc_GJTL_1038_MONOMER | -
MNXR389_i: acetyl-CoA:oxaloacetate C-acetyltransferase [(pro-S)-carboxymethyl-forming, ADP-phosphorylating] | CoA + citrate + ATP ⇌ acetyl-CoA(4-) + oxaloacetate + ADP + phosphate | intracellular | 2.3.3.8, 4.1.3.6 | TIA2EST22_07090 or TIA2EST22_11135 or TIA2EST22_09385 | -
MNXR15075_i: acetyl-CoA:enzyme N6-(dihydrolipoyl)lysine S-acetyltransferase | dihydrolipoylprotein + acetyl-CoA(4-) ⇌ CoA + [Dihydrolipoyllysine-residue acetyltransferase] S-acetyldihydrolipoyllysine | intracellular | 2.3.1.12 | TIA2EST22_10155 or TIA2EST22_04920 or TIA2EST22_06105 or TIA2EST22_08450 or TIA2EST22_10160 or TIA2EST22_10165 | -
MNXR3464_i: (S)-malate:NAD+ oxidoreductase | H(+) + NADH(2-) + oxaloacetate ⇌ NAD(+) + (S)-malate | intracellular | 1.1.1.299, 1.1.1.37, 1.1.1.38 | TIA2EST22_08545 or MetaCyc_GJTL_868_MONOMER | -
MNXR2338_i: (S)-malate hydro-lyase (fumarate-forming) | H2O + fumarate(2-) ⇌ (S)-malate | intracellular | 4.2.1.2 | TIA2EST22_11235 or MetaCyc_GJTL_2235_MONOMER | -
MNXR60456_i: enzyme N6-(dihydrolipoyl)lysine:NAD+ oxidoreductase | H(+) + NADH(2-) + Enzyme N6-(lipoyl)lysine ⇌ dihydrolipoylprotein + NAD(+) | intracellular | 1.8.1.4 | TIA2EST22_06105 or TIA2EST22_08450 or TIA2EST22_03505 or TIA2EST22_06270 or TIA2EST22_09310 or TIA2EST22_09315 or TIA2EST22_04920 or TIA2EST22_10155 or TIA2EST22_10160 or TIA2EST22_10165 | -
MNXR15076_i: succinyl-CoA:enzyme N6-(dihydrolipoyl)lysine S-succinyltransferase | dihydrolipoylprotein + succinyl-CoA(5-) ⇌ CoA + [Dihydrolipoyllysine-residue succinyltransferase] S-succinyldihydrolipoyllysine | intracellular | 2.3.1.61 | TIA2EST22_03505 or TIA2EST22_06105 or TIA2EST22_06270 or TIA2EST22_08450 or TIA2EST22_09310 or TIA2EST22_09315 | -
MNXR31728_i: Isocitrate:NAD+ oxidoreductase (decarboxylating) | NAD(+) + isocitrate(3-) ⇌ NADH(2-) + CO(2) + 2-oxoglutarate | intracellular | 1.1.1.286, 1.1.1.41 | TIA2EST22_08535 | -
MNXR4383_i: ATP:oxaloacetate carboxy-lyase (transphosphorylating;phosphoenolpyruvate-forming) | CO(2) + ADP + phosphoenolpyruvate ⇌ ATP + oxaloacetate | intracellular | 4.1.1.49 | - | -
MNXR35657_i: Isocitrate:NADP+ oxidoreductase | H(+) + oxalatosuccinate(3-) + NADPH ⇌ NADP(+) + isocitrate(3-) | intracellular | 1.1.1.42 | TIA2EST22_08535 | -
MNXR30609_i: isocitrate hydro-lyase (cis-aconitate-forming) | H2O + cis-aconitate(3-) ⇌ isocitrate(3-) | intracellular | 4.2.1.3 | TIA2EST22_05280 | -
MNXR4958_i: Succinate:CoA ligase (ADP-forming) | ADP + phosphate + succinyl-CoA(5-) ⇌ CoA + succinate(2-) + ATP | intracellular | 6.2.1.4, 6.2.1.5 | TIA2EST22_08615 or TIA2EST22_08620 | -
MNXR55927_i: Succinate:CoA ligase (GDP-forming) | H(+) + CoA + succinate(2-) + GTP ⇌ GDP(2-) + phosphate + succinyl-CoA(5-) | intracellular | 6.2.1.4 | TIA2EST22_08615 or TIA2EST22_08620 | -
MNXR59181_i: Succinate:CoA ligase (IDP-forming) | H(+) + phosphate + IDP + succinyl-CoA(5-) ⇌ CoA + succinate(2-) + ITP(3-) | intracellular | 6.2.1.4 | TIA2EST22_08615 or TIA2EST22_08620 | -
MNXR35686_i: Succinate:ubiquinone oxidoreductase | succinate(2-) + Ubiquinone ⇌ Ubiquinol + fumarate(2-) | intracellular | 1.3.5.1 | TIA2EST22_04725 or TIA2EST22_04730 or TIA2EST22_04735 or TIA2EST22_07160 or TIA2EST22_07165 or TIA2EST22_07170 | -

Genes: TIA2EST22_04920, TIA2EST22_10160, TIA2EST22_10165, TIA2EST22_06855, TIA2EST22_06105, TIA2EST22_08450, TIA2EST22_10155, MetaCyc_GJTL_967_MONOMER, MetaCyc_GJTL_1464_MONOMER, MetaCyc_GJTL_2024_MONOMER, TIA2EST22_03505, TIA2EST22_06270, TIA2EST22_09310, TIA2EST22_09315, TIA2EST22_08615, TIA2EST22_08620, TIA2EST22_08535, MetaCyc_GJTL_1698_MONOMER, TIA2EST22_11235, MetaCyc_GJTL_2235_MONOMER, TIA2EST22_05280, MetaCyc_GJTL_1038_MONOMER, TIA2EST22_07090, TIA2EST22_11135, TIA2EST22_09385, MetaCyc_GJTL_1409_MONOMER, MetaCyc_GJTL_2215_MONOMER, TIA2EST22_08545, MetaCyc_GJTL_868_MONOMER, TIA2EST22_00815, MetaCyc_GJTL_1855_MONOMER, TIA2EST22_09825, TIA2EST22_04725, TIA2EST22_04730, TIA2EST22_04735, TIA2EST22_07160, TIA2EST22_07165, TIA2EST22_07170